767031.3 (emmamglass/PATHGENN): Phenylalanine metabolism
Organism: Prevotella denticola F0289
9 reactions and 11 genes.
The model file names no subsystems; reactions are grouped by the subsystem or pathway that their identifiers have in BiGG, VMH, KEGG or MetaCyc, so a group may be only a fragment of its pathway.
Identifiers like aalg:AREALGSMS7_02917 are KEGG genes, often of other species, which seem to stand in for this genome's matching genes.

- (5Z)-7-carboxy-3-oxohept-5-enoyl-CoA + CoA ⇌ 5-Carboxy-2-pentenoyl-CoA + Acetyl-CoA in the cytosol. 3-oxo-5,6-dehydrosuberyl-CoA thiolase (EC 2.3.1.16), encoded by aalg:AREALGSMS7_02917.
- 2-Oxepin-2(3H)-ylideneacetyl-CoA → 2-(1,2-Epoxy-1,2-dihydrophenyl)acetyl-CoA in the cytosol. 2-(1,2-Epoxy-1,2-Dihydrophenyl)Acetyl-Coa Isomerase (EC 5.3.3.18), encoded by aalg:AREALGSMS7_02917.
- 2-Phenylacetamide + H2O + H+ ⇌ PACT + NH3 in the cytosol. 2-phenylacetamide amidohydrolase (EC 3.5.1.4), encoded by lagg:B0E33_10030.
- ATP + CoA + PACT → Phenylacetyl-CoA + PPi + AMP + 2 H+ in the cytosol. Phenylacetate-Coa Ligase (EC 6.2.1.30), encoded by dba:Dbac_1405 or dwd:DSCW_47150.
- NADPH + O2 + H+ + Phenylacetyl-CoA → H2O + NADP + 2-(1,2-Epoxy-1,2-dihydrophenyl)acetyl-CoA in the cytosol. Phenylacetyl-Coa:Oxygen Oxidoreductase (1,2-Epoxidizing) (EC 1.14.13.149), encoded by far:ABE41_003835.
- Phenylpyruvate + L-Glutamate ⇌ L-Phenylalanine + 2-Oxoglutarate in the cytosol. Phenylalanine Transaminase (EC 2.6.1.1, 2.6.1.5, 2.6.1.57), encoded by mdv:C5Q96_00430 or pdn:HMPREF9137_1979 or pdn:HMPREF9137_2312 or pdn:HMPREF9137_2315.
- (E)-Cinnamate + NADH + O2 + H+ → cis-3-(3-Carboxyethenyl)-3,5-cyclohexadiene-1,2-diol + NAD in the cytosol. trans-Cinnamate,NADH:oxygen oxidoreductase (2,3-hydroxylating) (EC 1.14.12.19), encoded by pcon:B0A89_04345.
- Phenylpropanoate + NADH + O2 + H+ → cis-3-(3-carboxyethyl)-3,5-cyclohexadiene-1,2-diol + NAD in the cytosol. 3-phenylpropanoate,NADH:oxygen oxidoreductase (2,3-hydroxylating) (EC 1.14.12.19), encoded by pcon:B0A89_04345.
- Caffeoyl-CoA + S-Adenosyl-L-methionine ⇌ Feruloyl-CoA + S-Adenosyl-homocysteine + H+ in the cytosol. Caffeoyl-CoA O-methyltransferase (EC 2.1.1.104), encoded by pdn:HMPREF9137_0443.

Genes: aalg:AREALGSMS7_02917, lagg:B0E33_10030, mdv:C5Q96_00430, pdn:HMPREF9137_1979, pdn:HMPREF9137_2312, pdn:HMPREF9137_2315, dba:Dbac_1405, dwd:DSCW_47150, far:ABE41_003835, pcon:B0A89_04345, pdn:HMPREF9137_0443